One subsystem of AGORA2 Salmonella enterica subsp enterica serovar Agona str 05 O 06, a genome-scale metabolic model of Salmonella enterica subsp enterica serovar Agona str 05 O 06, version 2.01: 44 reactions and 68 genes.

1. 1-Pyrroline-4-hydroxy-2-carboxylate aminohydrolase (decyclizing), EC 3.5.4.22
   1-Pyrroline-4-hydroxy-2-carboxylate + H2O + H+ ⇌ 2,5-Dioxopentanoate + Ammonium  (cytosol)
   Genes: SA05_RS22755 or SA05_RS06680

2. 5-deoxyadenosine nuclosidase
   5-Deoxyadenosine + H2O → 5-deoxyribose + Adenine  (cytosol)

3. acetylornithine transaminase, EC 2.6.1.11
   N(2)-acetyl-L-ornithine + 2-Oxoglutarate ⇌ 2-acetamido-5-oxopentanoate + L-glutamate  (cytosol)
   Genes: 1265678.3.2759_7.peg

4. glutamate 5-kinase, EC 2.7.2.11
   ATP + L-glutamate → ADP + L-Glutamate 5-phosphate  (cytosol)
   Genes: 1265678.3.3508.peg

5. Glutamate-5-semialdehyde dehydrogenase, reversible, EC 1.2.1.41
   L-Glutamate 5-phosphate + H+ + NADPH ⇌ L-Glutamate 5-semialdehyde + NADP+ + phosphate  (cytosol)
   Genes: SA05_RS22750

6. ornithine transacetylase, EC 2.3.1.35
   N(2)-acetyl-L-ornithine + L-glutamate ⇌ N-acetyl-L-glutamate(2-) + Ornithine  (cytosol)
   Genes: 1265678.3.2760.peg

7. acetylglutamate kinase, EC 2.7.2.8
   N-acetyl-L-glutamate(2-) + ATP → N-acetyl-L-gamma-glutamyl phosphate(3-) + ADP  (cytosol)
   Genes: (WP_001068660.1 or SA05_RS19535) or (WP_001068660.1 or SA05_RS19535)

8. L-Arginine:glycine amidinotransferase
   4-Aminobutanoate + L-arginine ⇌ 4-Guanidinobutanoate + Ornithine  (cytosol)
   Genes: WP_000130175.1 or SA05_RS21040 or SA05_RS19565 or SA05_RS24780

9. 4-Guanidinobutanoate amidinohydrolase
   4-Guanidinobutanoate + H2O ⇌ 4-Aminobutanoate + Urea  (cytosol)
   Genes: SA05_RS11765 or WP_001180680.1

10. Adenosylmethionine Decarboxylase, EC 4.1.1.50
   S-Adenosyl-L-methionine + H+ → S-Adenosylmethioninamine + CO2  (cytosol)
   Genes: SA05_RS26380

11. allophanate hydrolase, EC 3.5.1.54
   Allophanate + H2O + 3 H+ → 2 CO2 + 2 Ammonium  (cytosol)
   Genes: SA05_RS13650 and SA05_RS13645

12. amidase, EC 3.5.1.4
   4-Guanidinobutanamide + H2O → 4-Guanidinobutanoate + Ammonium  (cytosol)
   Genes: SA05_RS22680

13. amidase, EC 3.5.1.4
   H2O + 2-Phenylacetamide → Ammonium + phenylacetate  (cytosol)
   Genes: SA05_RS22680

14. amidase, EC 3.5.1.4
   Acetamide + H2O → Acetate + Ammonium  (cytosol)
   Genes: SA05_RS22680

15. amidase, EC 3.5.1.4
   Acrylamide + H2O → acrylate + Ammonium  (cytosol)
   Genes: SA05_RS22680

16. Arginine deiminase, EC 3.5.3.6
   L-arginine + H2O → L-citrulline + Ammonium  (cytosol)
   Genes: (SA05_RS25195 or WP_000410847.1) or (SA05_RS25195 or WP_000410847.1)

17. arginine decarboxylase, EC 4.1.1.19
   L-arginine + H+ → agmatinium(2+) + CO2  (cytosol)
   Genes: SA05_RS11955 or SA05_RS08500 or (WP_000978690.1 or WP_001278580.1)

18. agmatinase, EC 3.5.3.11
   agmatinium(2+) + H2O → Putrescine + Urea  (cytosol)
   Genes: WP_000105550.1 or SA05_RS08455

19. Spermidine:putrescine 4-aminobutyltransferase
   Putrescine + Spermidine ⇌ trimethylenediaminium + Homospermidine  (cytosol)
   Genes: SA05_RS18365 or WP_000197213.1

20. Putrescine:putrescine 4-aminobutyltransferase (ammonia-forming)
   2 Putrescine ⇌ Homospermidine + Ammonium  (cytosol)
   Genes: WP_000197213.1 or SA05_RS18365

21. Putrescine Transaminase, EC 2.6.1.29
   2-Oxoglutarate + Putrescine → 4-Aminobutanal + L-glutamate  (cytosol)
   Genes: WP_000581214.1 or SA05_RS24580

22. Arginine racemase
   L-arginine ⇌ D-arginine  (cytosol)
   Genes: SA05_RS19095 or SA05_RS17470

23. Arginine succinyltransferase, EC 2.3.1.109
   L-arginine + Succinyl-CoA → CoA + H+ + N2-Succinyl-L-arginine  (cytosol)
   Genes: WP_001263885.1 or SA05_RS23925

24. Succinylarginine dihydrolase, EC 2.6.1.69
   2 H2O + 2 H+ + N2-Succinyl-L-arginine → CO2 + 2 Ammonium + N2-Succinyl-L-ornithine  (cytosol)
   Genes: (WP_000123949.1 or SA05_RS23935) or (SA05_RS25195 or WP_000410847.1)

25. Succinylornithine transaminase, EC 2.6.1.81
   2-Oxoglutarate + N2-Succinyl-L-ornithine → L-glutamate + N2-Succinyl-L-glutamate 5-semialdehyde  (cytosol)
   Genes: SA05_RS23920

26. Succinylglutamic semialdehyde dehydrogenase, EC 1.2.1.71
   H2O + NAD+ + N2-Succinyl-L-glutamate 5-semialdehyde → 2 H+ + NADH + N2-Succinyl-L-glutamate  (cytosol)
   Genes: SA05_RS23930

27. Succinylglutamate desuccinylase, EC 3.5.1.96
   H2O + N2-Succinyl-L-glutamate → L-glutamate + Succinate  (cytosol)
   Genes: (WP_000368450.1 or SA05_RS23940) or (SA05_RS23940 or WP_000368450.1)

28. Carbamate kinase, EC 2.7.2.2
   ATP + CO2 + Ammonium ⇌ ADP + Carbamoyl phosphate + 2 H+  (cytosol)
   Genes: WP_000855343.1 or SA05_RS25200 or SA05_RS14420 or WP_000428749.1

29. N-acetylornithine carbamoyltransferase, EC 2.1.3.9
   N(2)-acetyl-L-ornithine + Carbamoyl phosphate → N-Acetyl-L-citrulline + phosphate  (cytosol)
   Genes: WP_000087326.1 or SA05_RS24775 or WP_000593034.1 or WP_000098645.1 or SA05_RS08445

30. Creatinine iminohydrolase
   creatinine + H2O + H+ ⇌ N-Methylhydantoin + Ammonium  (cytosol)
   Genes: SA05_RS14875 or WP_001176284.1

31. L-Erythro-4-Hydroxyglutamate:2-Oxoglutarate Aminotransferase, EC 2.6.1.1
   2-Oxoglutarate + erythro-4-hydroxy-L-glutamate(1-) → 4-hydroxy-2-oxoglutarate(2-) + L-glutamate  (cytosol)
   Genes: SA05_RS16115 or WP_000462653.1

32. 2-dehydro-3-deoxy-phosphogluconate aldolase, EC 4.1.2.14
   4-hydroxy-2-oxoglutarate(2-) ⇌ glyoxylate + Pyruvate  (cytosol)
   Genes: (SA05_RS12880 and (SA05_RS25295 or SA05_RS12880 or SA05_RS20065)) or (SA05_RS25295 or SA05_RS12880 or SA05_RS20065)

33. gamma-glutamyl-gamma aminobutyric acid dehydrogenase, EC 1.2.1.-
   gamma-glutamyl-gamma-butyraldehyde + H2O + NADP+ ⇌ gamma-glutamyl-gamma aminobutyric acid + 2 H+ + NADPH  (cytosol)
   Genes: WP_000799940.1 or WP_001289141.1 or SA05_RS11035

34. Gamma-glutamyl-gamma aminobutyric acid dehydrogenase, NAD, EC 1.2.1.-
   gamma-glutamyl-gamma-butyraldehyde + H2O + NAD+ ⇌ gamma-glutamyl-gamma aminobutyric acid + 2 H+ + NADH  (cytosol)
   Genes: WP_000799940.1 or WP_001289141.1 or SA05_RS11035

35. S-Adenosyl-L-methionine:[myelin-basic-protein]-arginine N-omega methyltransferase
   S-Adenosyl-L-methionine + [Myeline basic protein] L-arginine ⇌ S-Adenosyl-L-homocysteine + H+ + [Myeline basic protein] N(omega)-methyl-L-arginine  (cytosol)
   Genes: WP_000095952.1

36. methylthioadenosine nucleosidase, EC 3.2.2.16
   5-Methylthioadenosine + H2O → 5-Methylthio-D-ribose + Adenine  (cytosol)
   Genes: SA05_RS26645 and SA05_RS26645

37. L-ProlineNADP+ 5-oxidoreductase, EC 1.5.1.2
   NADP+ + L-proline ⇌ 1-Pyrroline-5-carboxylate + 2 H+ + NADPH  (cytosol)
   Genes: SA05_RS23265 or WP_000412193.1

38. L-ProlineNAD+ 5-Oxidoreductase, EC 1.5.1.2, 1.5.99.8
   NAD+ + L-proline → 1-Pyrroline-5-carboxylate + 2 H+ + NADH  (cytosol)
   Genes: SA05_RS23265 or WP_000412193.1

39. Proline Dehydrogenase, EC 1.5.-.-, 1.5.99.8
   FAD + L-proline → 1-Pyrroline-5-carboxylate + FADH2 + H+  (cytosol)
   Genes: SA05_RS16450

40. Proline dehydrogenase (trans-4-Hydroxy-L-proline), EC 1.5.99.8
   trans-4-hydroxy-L-proline + FAD ⇌ L-1-Pyrroline-3-hydroxy-5-carboxylate + FADH2 + H+  (cytosol)
   Genes: SA05_RS16450

41. Glutathionylspermidine amidase, EC 3.5.1.78
   Glutathionylspermidine + H2O → Reduced glutathione + Spermidine  (cytosol)
   Genes: SA05_RS21410

42. Glutathionylspermidine synthetase, EC 6.3.1.8
   ATP + Reduced glutathione + Spermidine → ADP + Glutathionylspermidine + H+ + phosphate  (cytosol)
   Genes: WP_000442833.1 or SA05_RS21410

43. Spermidine acetyltransferase, EC 2.3.1.57
   Acetyl-CoA + Spermidine → N(1)-acetylspermidinium(2+) + CoA + H+  (cytosol)
   Genes: SA05_RS15930 or WP_000199997.1

44. Spermidine acetyltransferase (N8), EC 2.3.1.57, 2.6.1.29
   Acetyl-CoA + Spermidine → CoA + H+ + N(8)-acetylspermidinium(2+)  (cytosol)
   Genes: SA05_RS15930 or WP_000199997.1

Subsystem: Arginine and proline metabolism